Path2Models BMID000000142441: Pyruvate metabolism
Organism: Pseudomonas aeruginosa M18
40 reactions and 71 genes.
The model assigns no subsystems; reactions are grouped by the KEGG pathway of their KEGG reaction, so a group may be only a fragment of its pathway. Arrows are two-way because the pipeline did not curate directions.

1. Acetyl-CoA:acetyl-CoA C-acetyltransferase (MNXR341_i), EC 2.3.1.16, 2.3.1.9
   CoA + acetoacetyl-CoA(4-) ⇌ 2 acetyl-CoA(4-)  (intracellular)
   Genes: PAM18_1015 or PAM18_1396 or PAM18_1511 or PAM18_2485 or PAM18_3044 or PAM18_3310 or PAM18_4894

2. acetyl-CoA:enzyme N6-(dihydrolipoyl)lysine S-acetyltransferase (MNXR15075_i), EC 2.3.1.12
   dihydrolipoylprotein + acetyl-CoA(4-) ⇌ CoA + [Dihydrolipoyllysine-residue acetyltransferase] S-acetyldihydrolipoyllysine  (intracellular)
   Genes: PAM18_0785 or PAM18_1550 or PAM18_5130 or PAM18_0786 or PAM18_0787 or PAM18_1548 or PAM18_1549 or PAM18_2790 or PAM18_3460 or PAM18_4940 or PAM18_5129

3. R03270 (MNXR59470_i), EC 1.2.4.1
   H(+) + [Dihydrolipoyllysine-residue acetyltransferase] S-acetyldihydrolipoyllysine + Thiamine diphosphate ⇌ 2-Hydroxyethyl-ThPP + Enzyme N6-(lipoyl)lysine  (intracellular)
   Genes: PAM18_0786 or PAM18_0787 or PAM18_1548 or PAM18_1549 or PAM18_5129 or PAM18_0785 or PAM18_1550 or PAM18_2790 or PAM18_3460 or PAM18_4940 or PAM18_5130

4. pyruvate:thiamin diphosphate acetaldehydetransferase (decarboxylating) (MNXR59103_i), EC 1.2.4.1, 2.2.1.6, 4.1.1.1
   H(+) + H(+) + pyruvate + Thiamine diphosphate ⇌ CO(2) + 2-Hydroxyethyl-ThPP  (intracellular)
   Genes: PAM18_0786 or PAM18_0787 or PAM18_1548 or PAM18_1549 or PAM18_5129 or PAM18_0757 or PAM18_3009 or PAM18_3714 or PAM18_4802 or PAM18_4803 or PAM18_0785 or PAM18_1550 or PAM18_2790 or PAM18_3460 or PAM18_4940 or PAM18_5130

5. ATP:oxaloacetate carboxy-lyase (transphosphorylating;phosphoenolpyruvate-forming) (MNXR4383_i), EC 4.1.1.49
   CO(2) + ADP + phosphoenolpyruvate ⇌ ATP + oxaloacetate  (intracellular)
   Genes: PAM18_5311 or PAM18_1259

6. Pyruvate:carbon-dioxide ligase (ADP-forming) (MNXR4112_i), EC 6.4.1.1
   pyruvate + ATP + bicarbonate ⇌ H(+) + oxaloacetate + ADP + phosphate  (intracellular)
   Genes: PAM18_5555

7. phosphate:oxaloacetate carboxy-lyase (adding phosphate;phosphoenolpyruvate-forming) (MNXR4381_i), EC 4.1.1.31
   H(+) + oxaloacetate + phosphate ⇌ CO(2) + H2O + phosphoenolpyruvate  (intracellular)
   Genes: PAM18_1259 or PAM18_5311

8. (S)-malate:NAD+ oxidoreductase (decarboxylating) (MNXR3470_i), EC 1.1.1.38, 1.1.1.39, 1.1.1.40, 4.1.1.3
   NAD(+) + (S)-malate ⇌ NADH(2-) + CO(2) + pyruvate  (intracellular)
   Genes: PAM18_1494 or PAM18_5161

9. (S)-Malate:NADP+ oxidoreductase(oxaloacetate-decarboxylating) (MNXR3471_i), EC 1.1.1.38, 1.1.1.39, 1.1.1.40, 4.1.1.3
   CO(2) + pyruvate + NADPH ⇌ NADP(+) + (S)-malate  (intracellular)
   Genes: PAM18_5161

10. (S)-malate hydro-lyase (fumarate-forming) (MNXR2338_i), EC 4.2.1.2
   H2O + fumarate(2-) ⇌ (S)-malate  (intracellular)
   Genes: PAM18_4186 or PAM18_4423 or PAM18_4561

11. (S)-Malate:(acceptor) oxidoreductase (MNXR59231_i), EC 1.1.5.4, 1.1.99.16
   H(+) + FAD + (S)-malate ⇌ H(+) + FADH2 + oxaloacetate  (intracellular)
   Genes: PAM18_1513 or PAM18_4737

12. (S)-Lactate:oxaloacetate oxidoreductase (MNXR6946_i), EC 1.1.99.7
   pyruvate + (S)-malate ⇌ (S)-lactate + oxaloacetate  (intracellular)
   Genes: PAM18_2659 or PAM18_4879

13. (S)-Lactate:ferricytochrome-c 2-oxidoreductase (MNXR3190_i), EC 1.1.2.3
   2 H(+) + pyruvate + 2 ferrocytochrome c ⇌ (S)-lactate + 2 ferricytochrome c  (intracellular)
   Genes: PAM18_2659 or PAM18_4879

14. (S)-Lactate:NAD+ oxidoreductase (MNXR3215_i), EC 1.1.1.27
   H(+) + NADH(2-) + pyruvate ⇌ (S)-lactate + NAD(+)  (intracellular)
   Genes: PAM18_2659 or PAM18_4879

15. Acetaldehyde:NAD+ oxidoreductase (MNXR657_i), EC 1.17.1.4, 1.2.1.18, 1.2.1.19, 1.2.1.21, 1.2.1.22, 1.2.1.24, 1.2.1.28, 1.2.1.3, 1.2.1.31, 1.2.1.32, 1.2.1.36, 1.2.1.39, 1.2.1.41, 1.2.1.46, 1.2.1.47, 1.2.1.48, 1.2.1.5, 1.2.1.69, 1.2.1.8, 1.5.1.12
   H2O + acetaldehyde + NAD(+) ⇌ 2 H(+) + NADH(2-) + acetate  (intracellular)
   Genes: PAM18_4018 or PAM18_5010

16. ATP:acetate phosphotransferase (MNXR390_i), EC 2.7.2.1, 2.7.2.15
   acetyl phosphate(2-) + ADP ⇌ acetate + ATP  (intracellular)
   Genes: PAM18_4205

17. pyruvate:ubiquinone oxidoreductase (MNXR35807_i), EC 1.2.5.1
   H2O + pyruvate + Ubiquinone ⇌ CO(2) + acetate + Ubiquinol  (intracellular)
   Genes: PAM18_2935 or PAM18_5417

18. ATP:acetate adenylyltransferase (MNXR56306_i), EC 6.2.1.1
   H(+) + acetate + ATP ⇌ diphosphate(3-) + acetyl AMP  (intracellular)
   Genes: PAM18_2483 or PAM18_4152 or PAM18_4841

19. acetyl adenylate:CoA acetyltransferase (MNXR56276_i), EC 6.2.1.1
   H(+) + AMP + acetyl-CoA(4-) ⇌ CoA + acetyl AMP  (intracellular)
   Genes: PAM18_2483 or PAM18_4152 or PAM18_4841

20. diphosphate:acetate phosphotransferase (MNXR8294_i), EC 2.7.2.12
   acetyl phosphate(2-) + phosphate ⇌ diphosphate(3-) + acetate  (intracellular)
   Genes: PAM18_4205

21. Acetaldehyde:NADP+ oxidoreductase (MNXR658_i), EC 1.2.1.3, 1.2.1.4, 1.2.1.5
   H2O + NADP(+) + acetaldehyde ⇌ 2 H(+) + acetate + NADPH  (intracellular)
   Genes: PAM18_4018 or PAM18_5010

22. Acetyl phosphate phosphohydrolase (MNXR461_i), EC 3.6.1.7
   H2O + acetyl phosphate(2-) ⇌ H(+) + acetate + phosphate  (intracellular)
   Genes: PAM18_4083

23. Acetate:CoA ligase (ADP-forming) (MNXR9724_i), EC 6.2.1.13
   CoA + acetate + ATP ⇌ acetyl-CoA(4-) + ADP + phosphate  (intracellular)
   Genes: PAM18_2483 or PAM18_4152 or PAM18_4841

24. Acetyl-CoA:carbon-dioxide ligase (ADP-forming) (MNXR358_i), EC 6.4.1.2
   H(+) + malonyl-CoA(5-) + ADP + phosphate ⇌ acetyl-CoA(4-) + ATP + bicarbonate  (intracellular)
   Genes: PAM18_0493 or PAM18_1307 or PAM18_1851 or PAM18_4958 or PAM18_4959

25. acetyl-CoA:3-methyl-2-oxobutanoate C-acetyltransferase (thioester-hydrolysing, carboxymethyl-forming) (MNXR3135_i), EC 2.3.3.13, 4.1.3.12
   H2O + acetyl-CoA(4-) + 3-methyl-2-oxobutanoate ⇌ H(+) + CoA + (2S)-2-isopropylmalate(2-)  (intracellular)
   Genes: PAM18_1146 or PAM18_3816

26. acetyl-CoA:phosphate acetyltransferase (MNXR4502_i), EC 2.3.1.8
   CoA + acetyl phosphate(2-) ⇌ acetyl-CoA(4-) + phosphate  (intracellular)
   Genes: PAM18_4206

27. acetyl-CoA:glyoxylate C-acetyltransferase (thioester-hydrolysing, carboxymethyl-forming) (MNXR3388_i), EC 2.3.3.9, 4.1.3.2
   H2O + acetyl-CoA(4-) + glyoxylate ⇌ H(+) + CoA + (S)-malate  (intracellular)
   Genes: PAM18_0481

28. Acetyl-CoA:formate C-acetyltransferase (MNXR4175_i), EC 1.97.1.4, 2.3.1.54
   CoA + pyruvate ⇌ acetyl-CoA(4-) + formate  (intracellular)
   Genes: PAM18_0785 or PAM18_0786 or PAM18_0787 or PAM18_1548 or PAM18_1549 or PAM18_1550 or PAM18_2790 or PAM18_3460 or PAM18_4940 or PAM18_5129 or PAM18_5130

29. pyruvate:ferredoxin 2-oxidoreductase (CoA-acetylating) (MNXR56605_i), EC 1.2.7.-, 1.2.7.1
   H(+) + CO(2) + reduced ferredoxin + acetyl-CoA(4-) ⇌ CoA + oxidized ferredoxin + pyruvate  (intracellular)
   Genes: PAM18_0785 or PAM18_0786 or PAM18_0787 or PAM18_1548 or PAM18_1549 or PAM18_1550 or PAM18_2790 or PAM18_3460 or PAM18_4940 or PAM18_5129 or PAM18_5130

30. ATP:pyruvate 2-O-phosphotransferase (MNXR4545_i), EC 2.7.1.40
   pyruvate + ATP ⇌ H(+) + ADP + phosphoenolpyruvate  (intracellular)
   Genes: PAM18_3633 or PAM18_4419 or PAM18_1131 or PAM18_3276

31. ATP:pyruvate,water phosphotransferase (MNXR4414_i), EC 2.7.9.2
   H2O + pyruvate + ATP ⇌ 2 H(+) + AMP + phosphoenolpyruvate + phosphate  (intracellular)
   Genes: PAM18_3276 or PAM18_3633 or PAM18_4419

32. NTP:pyruvate O2-phosphotransferase (MNXR15015_i), EC 2.7.1.40
   pyruvate + ribonucleoside triphosphate ⇌ ribonucleoside diphosphate + phosphoenolpyruvate  (intracellular)
   Genes: PAM18_3633 or PAM18_4419 or PAM18_3276

33. GTP:oxaloacetate carboxy-lyase (adding GTP;phosphoenolpyruvate-forming) (MNXR55831_i), EC 4.1.1.32
   H(+) + oxaloacetate + GTP ⇌ CO(2) + GDP(2-) + phosphoenolpyruvate  (intracellular)
   Genes: PAM18_1259 or PAM18_5311

34. ITP:oxaloacetate carboxy-lyase (adding ITP; phosphoenolpyruvate-forming) (MNXR57656_i), EC 4.1.1.32, 4.1.1.49
   H(+) + CO(2) + phosphoenolpyruvate + IDP ⇌ ITP(3-) + oxaloacetate  (intracellular)
   Genes: PAM18_1259 or PAM18_5311

35. oxaloacetate carboxy-lyase (pyruvate-forming) (MNXR3932_i), EC 1.1.1.38, 1.1.1.40, 4.1.1.-, 4.1.1.3
   H(+) + oxaloacetate ⇌ CO(2) + pyruvate  (intracellular)
   Genes: PAM18_5555

36. (R)-Lactate:NAD+ oxidoreductase (MNXR3212_i), EC 1.1.1.28
   H(+) + NADH(2-) + pyruvate ⇌ (R)-lactate + NAD(+)  (intracellular)
   Genes: PAM18_4112

37. (R)-S-Lactoylglutathione hydrolase (MNXR2772_i), EC 3.1.2.6
   H(+) + (R)-lactate + glutathione ⇌ (R)-S-lactoylglutathionate(1-) + H2O  (intracellular)
   Genes: PAM18_3231

38. (R)-S-Lactoylglutathione methylglyoxal-lyase (isomerizing) (MNXR3231_i), EC 4.4.1.5
   methylglyoxal + glutathione ⇌ (R)-S-lactoylglutathionate(1-)  (intracellular)
   Genes: PAM18_1462 or PAM18_4326 or PAM18_5225

39. enzyme N6-(dihydrolipoyl)lysine:NAD+ oxidoreductase (MNXR60456_i), EC 1.8.1.4
   H(+) + NADH(2-) + Enzyme N6-(lipoyl)lysine ⇌ dihydrolipoylprotein + NAD(+)  (intracellular)
   Genes: PAM18_2790 or PAM18_3460 or PAM18_4940 or PAM18_3461 or PAM18_3462 or PAM18_2791 or PAM18_2792 or PAM18_2793 or PAM18_0785 or PAM18_0786 or PAM18_0787 or PAM18_1548 or PAM18_1549 or PAM18_1550 or PAM18_5129 or PAM18_5130

40. Succinate:ubiquinone oxidoreductase (MNXR35686_i), EC 1.3.5.1
   succinate(2-) + Ubiquinone ⇌ Ubiquinol + fumarate(2-)  (intracellular)
   Genes: PAM18_3463 or PAM18_3464 or PAM18_3465 or PAM18_3466

Genes: PAM18_4018, PAM18_5010, PAM18_0786, PAM18_0787, PAM18_1548, PAM18_1549, PAM18_5129, PAM18_0757, PAM18_3009, PAM18_3714, PAM18_4802, PAM18_4803, PAM18_0785, PAM18_1550, PAM18_2790, PAM18_3460, PAM18_4940, PAM18_5130, PAM18_3633, PAM18_4419, PAM18_1131, PAM18_3276, PAM18_3461, PAM18_3462, PAM18_2791, PAM18_2792, PAM18_2793, PAM18_5311, PAM18_1259, PAM18_4186, PAM18_4423, PAM18_4561, PAM18_5555, PAM18_1015, PAM18_1396, PAM18_1511, PAM18_2485, PAM18_3044, PAM18_3310, PAM18_4894, PAM18_0493, PAM18_1307, PAM18_1851, PAM18_4958, PAM18_4959, PAM18_1146, PAM18_3816, PAM18_4206, PAM18_4205, PAM18_1462, PAM18_4326, PAM18_5225, PAM18_4112, PAM18_3231, PAM18_1494, PAM18_5161, PAM18_1513, PAM18_4737, PAM18_0481, PAM18_2659, PAM18_4879, PAM18_2935, PAM18_5417, PAM18_2483, PAM18_4152, PAM18_4841, PAM18_4083, PAM18_3463, PAM18_3464, PAM18_3465, PAM18_3466